Cardiolipin Biosynthesis CL(i-15:0/i-16:0/i-18:0/21:0) (PW604527)

Organism: Bos taurus
Category: Metabolic
Propagated by homology from PW466135

Summary
Cardiolipin (CL) is an important component of the inner mitochondrial membrane where it constitutes about 20% of the total lipid composition. It is essential for the optimal function of numerous enzymes that are involved in mitochondrial energy metabolism (Wikipedia). Cardiolipin biosynthesis occurs mainly in the mitochondria, but there also exists an alternative synthesis route for CDP-diacylglycerol that takes place in the endoplasmic reticulum. This second route may supplement this pathway. All membrane-localized enzymes are coloured dark green in the image. First, dihydroxyacetone phosphate (or glycerone phosphate) from glycolysis is used by the cytosolic enzyme glycerol-3-phosphate dehydrogenase [NAD(+)] to synthesize sn-glycerol 3-phosphate. Second, the mitochondrial outer membrane enzyme glycerol-3-phosphate acyltransferase esterifies an acyl-group to the sn-1 position of sn-glycerol 3-phosphate to form 1-acyl-sn-glycerol 3-phosphate (lysophosphatidic acid or LPA). Third, the enzyme 1-acyl-sn-glycerol-3-phosphate acyltransferase converts LPA into phosphatidic acid (PA or 1,2-diacyl-sn-glycerol 3-phosphate) by esterifying an acyl-group to the sn-2 position of the glycerol backbone. PA is then transferred to the inner mitochondrial membrane to continue cardiolipin synthesis. Fourth, magnesium-dependent phosphatidate cytidylyltransferase catalyzes the conversion of PA into CDP-diacylglycerol. Fifth, CDP-diacylglycerol--glycerol-3-phosphate 3-phosphatidyltransferase synthesizes phosphatidylglycerophosphate (PGP). Sixth, phosphatidylglycerophosphatase and protein-tyrosine phosphatase dephosphorylates PGP to form phosphatidylglycerol (PG). Last, cardiolipin synthase catalyzes the synthesis of cardiolipin by transferring a phosphatidyl group from a second CDP-diacylglycerol to PG. It requires a divalent metal cation cofactor.

Proteins
Glycerol-3-phosphate dehydrogenase [NAD(+)], cytoplasmic (GPD1, Q5EA88); Glycerol-3-phosphate dehydrogenase [NAD(+)], cytoplasmic (GPD1, Q2HJE6); Phosphatidate cytidylyltransferase 2 (CDS2, A0JNC1); CDP-diacylglycerol--glycerol-3-phosphate 3-phosphatidyltransferase, mitochondrial (PGS1, Q2KJ28); Glycerol-3-phosphate acyltransferase; 1-Acyl-sn-glycerol-3-phosphate acyltransferase epsilon; Phosphatidylglycerophosphatase and protein-tyrosine phosphatase 1; Cardiolipin synthase

Genes in the diagram
GPAM, AGPAT4, PTPMT1, CRLS1

Metabolites
CDP-DG(i-15:0/i-16:0); Coenzyme A; Cytidine monophosphate; Cytidine triphosphate; Dihydroxyacetone phosphate; Glycerol 3-phosphate; Hydrogen Ion; Isohexadecanoyl-CoA; Isopentadecanoyl-CoA; LysoPA(i-15:0/0:0); NAD; NADH; PG(16:0/16:0); Phosphate; Pyrophosphate; Water

Reactions among these elements
1. Dihydroxyacetone phosphate + NADH => Glycerol 3-phosphate + NAD; catalyst: Glycerol-3-phosphate dehydrogenase [NAD(+)], cytoplasmic (GPD1)
2. Isopentadecanoyl-CoA + Glycerol 3-phosphate => Coenzyme A + LysoPA(i-15:0/0:0); catalyst: Glycerol-3-phosphate acyltransferase